AGORA2 Escherichia coli O157 H str H 2687: Valine, leucine, and isoleucine metabolism
Organism: Escherichia coli O157 H str H 2687
29 reactions and 28 genes.

1. acyl-CoA dehydrogenase (Isobutiryl-CoA) (ACOADH2), EC 1.3.8.1
   2 isobutyryl-CoA(4-) + O2 => 2 2-Methylprop-2-enoyl-CoA + 2 H2O  (cytosol)
   Genes: ECO2687_RS05880

2. dihydroxy-acid dehydratase (2,3-dihydroxy-3-methylbutanoate) (DHAD1), EC 4.2.1.9
   (R)-2,3-Dihydroxy-3-methylbutanoate => 3-methyl-2-oxobutanoate + H2O  (cytosol)
   Genes: 926028.3.2701.peg

3. 3-methyl-2-oxobutanoate synthase (3MOBS), EC 2.3.3.13, 4.1.3.12
   3-Carboxy-3-hydroxy-4-methylpentanoate + CoA + H+ <=> 3-methyl-2-oxobutanoate + Acetyl-CoA + H2O  (cytosol)
   Genes: 926028.3.74.peg

4. Valine Transaminase (VALTA), EC 2.6.1.42, 2.6.1.6
   2-Oxoglutarate + L-valine <=> 3-methyl-2-oxobutanoate + L-glutamate  (cytosol)
   Genes: 926028.3.2700_18.peg

5. Valine-pyruvate aminotransferase, reversible (VPAMTr), EC 2.6.1.66
   Pyruvate + L-valine <=> 3-methyl-2-oxobutanoate + L-alanine  (cytosol)
   Genes: 926028.3.2459.peg

6. Isoleucine Transaminase (ILETA), EC 2.6.1.42
   2-Oxoglutarate + L-isoleucine <=> 3-methyl-2-oxopentanoate + L-glutamate  (cytosol)
   Genes: 926028.3.2700_18.peg

7. 2-oxoisovalerate dehydrogenase (acylating; 3-methyl-2-oxopentanoate) (OIVD3), EC 1.2.1.25
   3-methyl-2-oxopentanoate + CoA + NAD+ => 2-methylbutanoyl-CoA(4-) + CO2 + NADH  (cytosol)

8. (S)-2-methylbutanoyl-CoA:oxygen 2,3-oxidoreductase (ACOAD20), EC 1.3.8.1
   2 2-methylbutanoyl-CoA(4-) + O2 => 2 2-methylcrotonoyl-CoA(4-) + 2 H2O  (cytosol)
   Genes: ECO2687_RS05880

9. Leucine Transaminase (LEUTA), EC 2.6.1.42, 2.6.1.6, 2.6.1.67
   2-Oxoglutarate + L-leucine <=> 4-methyl-2-oxopentanoate + L-glutamate  (cytosol)
   Genes: 926028.3.2700_18.peg

10. 2-oxoisovalerate dehydrogenase (acylating; 4-methyl-2-oxopentaoate) (OIVD1r), EC 1.2.1.25
   4-methyl-2-oxopentanoate + CoA + NAD+ <=> CO2 + Isovaleryl-CoA + NADH  (cytosol)

11. 3 hydroxyisobutyrate dehydrogenase (HIBD), EC 1.1.1.31
   3-hydroxy-2-methylpropanoate + NAD+ => 2-methyl-3-oxopropanoate + H+ + NADH  (cytosol)
   Genes: ECO2687_RS18300 or ECO2687_RS10340

12. (2R,3S)-3-methylmalate:NAD+ oxidoreductase (IPMD2)
   D-erythro-3-Methylmalate + NAD+ => 2-Oxobutanoate + CO2 + NADH  (cytosol)
   Genes: 926028.3.73.peg

13. (S)-2-Aceto-2-hydroxybutanoate pyruvate-lyase (carboxylating) (ACHBPL), EC 2.2.1.6
   2-Oxobutanoate + Hydroxy ethyl Thiamin diphosphate <=> (S)-2-Aceto-2-hydroxybutanoate + Thiamine diphosphate  (cytosol)
   Genes: 926028.3.2611_7.peg or 926028.3.2612_6.peg or 926028.3.2698_6.peg or 926028.3.2699_7.peg or 926028.3.76_6.peg or 926028.3.77_7.peg

14. (S)-2-Aceto-2-hydroxybutanoate isomerase (2AHBUTI), EC 1.1.1.86, 5.4.99.3
   (S)-2-Aceto-2-hydroxybutanoate <=> (R)-3-Hydroxy-3-methyl-2-oxopentanoate  (cytosol)
   Genes: ECO2687_RS10705

15. (R)-2,3-Dihydroxy-3-methylpentanoate:NADP+ oxidoreductase (23DHMPO), EC 1.1.1.86
   (R)-2,3-Dihydroxy-3-methylpentanoate + NADP+ <=> (R)-3-Hydroxy-3-methyl-2-oxopentanoate + H+ + NADPH  (cytosol)
   Genes: ECO2687_RS10705

16. ketol-acid reductoisomerase (2-Acetolactate) (KARA2), EC 1.1.1.86
   (S)-2-Aceto-2-hydroxybutanoate + H+ + NADPH <=> (R)-2,3-Dihydroxy-3-methylpentanoate + NADP+  (cytosol)
   Genes: 926028.3.2704.peg

17. Dihydroxy-acid dehydratase (2,3-dihydroxy-3-methylpentanoate) (DHAD2), EC 4.2.1.9
   (R)-2,3-Dihydroxy-3-methylpentanoate => 3-methyl-2-oxopentanoate + H2O  (cytosol)
   Genes: 926028.3.2701.peg

18. pyruvatethiamin diphosphate acetaldehydetransferase (ACLS_a), EC 2.2.1.6
   H+ + Pyruvate + Thiamine diphosphate => CO2 + Hydroxy ethyl Thiamin diphosphate  (cytosol)
   Genes: ((ECO2687_RS11190 or ECO2687_RS10730 or ECO2687_RS23135) and (ECO2687_RS23140 or ECO2687_RS11185 or ECO2687_RS10735)) or ECO2687_RS22970

19. 2-Acetolactate pyruvate-lyase (carboxylating) (ACLS_b), EC 2.2.1.6
   (S)-2-Acetolactate + Thiamine diphosphate <=> Hydroxy ethyl Thiamin diphosphate + Pyruvate  (cytosol)
   Genes: 926028.3.2611_7.peg or 926028.3.2612_6.peg or 926028.3.2698_6.peg or 926028.3.2699_7.peg or 926028.3.76_6.peg or 926028.3.77_7.peg

20. Lipoamide synthase (LPAMS), EC 1.2.4.1
   S-Acetyldihydrolipoamide + Thiamine diphosphate => Hydroxy ethyl Thiamin diphosphate + lipoamide  (cytosol)
   Genes: ECO2687_RS22970

21. 3-isopropylmalate dehydrogenase (EC 1.1.1.85) (IPMDr)
   3-Carboxy-2-hydroxy-4-methylpentanoate + NAD+ <=> 3-Carboxy-4-methyl-2-oxopentanoate + H+ + NADH  (cytosol)
   Genes: 926028.3.73.peg

22. 2-Oxo-4-methyl-3-carboxypentanoate decarboxylation (OMCDC), EC 1.1.1.85
   3-Carboxy-4-methyl-2-oxopentanoate + H+ => 4-methyl-2-oxopentanoate + CO2  (cytosol)

23. 3-isopropylmalate dehydratase (IPPMIa), EC 4.2.1.33
   3-Carboxy-2-hydroxy-4-methylpentanoate <=> 2-Isopropylmaleate + H2O  (cytosol)
   Genes: 926028.3.71_16.peg or 926028.3.72_15.peg

24. 2-isopropylmalate hydratase (IPPMIb), EC 4.2.1.33
   2-Isopropylmaleate + H2O <=> 3-Carboxy-3-hydroxy-4-methylpentanoate  (cytosol)
   Genes: 926028.3.71_16.peg or 926028.3.72_15.peg

25. ketol-acid reductoisomerase (2,3-dihydroxy-3-methylbutanoate) (KARA1), EC 1.1.1.86
   (R)-2,3-Dihydroxy-3-methylbutanoate + NADP+ <=> (S)-2-Acetolactate + H+ + NADPH  (cytosol)
   Genes: 926028.3.2704.peg

26. (S)-2-Acetolactate isomerase (ALACI), EC 5.4.99.3, 1.1.1.86
   (S)-2-Acetolactate <=> 2-Oxo-3-hydroxyisovalerate  (cytosol)
   Genes: 926028.3.2704.peg

27. ketol-acid reductoisomerase (2,3-dihydroxy-3-methylbutanoate) (KARA3), EC 1.1.1.86
   (R)-2,3-Dihydroxy-3-methylbutanoate + NADP+ <=> 2-Oxo-3-hydroxyisovalerate + H+ + NADPH  (cytosol)
   Genes: 926028.3.2704.peg

28. 2-Methylacetyl-CoA thiolase (MACCOAT), EC 2.3.1.16
   2-methylacetoacetyl-CoA(4-) + CoA => Acetyl-CoA + Propanoyl-CoA  (cytosol)
   Genes: ECO2687_RS18295 or ECO2687_RS10345

29. Methylmalonyl Coenzyme A Decarboxylase (MMCD), EC 4.1.1.9
   H+ + (S)-methylmalonyl-CoA(5-) => CO2 + Propanoyl-CoA  (cytosol)
   Genes: ECO2687_RS15330

Genes: ECO2687_RS10705, 926028.3.74.peg, 926028.3.2611_7.peg, 926028.3.2612_6.peg, 926028.3.2698_6.peg, 926028.3.2699_7.peg, 926028.3.76_6.peg, 926028.3.77_7.peg, ECO2687_RS11190, ECO2687_RS10730, ECO2687_RS23135, ECO2687_RS23140, ECO2687_RS11185, ECO2687_RS10735, ECO2687_RS22970, ECO2687_RS05880, 926028.3.2704.peg, 926028.3.2701.peg, ECO2687_RS18300, ECO2687_RS10340, 926028.3.2700_18.peg, 926028.3.73.peg, 926028.3.71_16.peg, 926028.3.72_15.peg, ECO2687_RS18295, ECO2687_RS10345, ECO2687_RS15330, 926028.3.2459.peg